Oxidative Phosphorylation in an organism or community that the file does not name
Subsystem of JX_bin_39_pep (JianfengLiu1/Biohydrogen_GEMs_iMeta), a genome-scale metabolic model of an organism or community that the file does not name. It holds 7 reactions and 3 genes.
The model file names no subsystems; reactions are grouped by the subsystem or pathway that their identifiers have in BiGG, VMH, KEGG or MetaCyc, so a group may be only a fragment of its pathway.

1. ATP synthase (four protons for one ATP) (periplasm) (ATPS4rpp), EC 3.6.3.14
   ADP [cytosol] + 4 H+ [periplasm] + Phosphate [cytosol] <=> ATP [cytosol] + H2O [cytosol] + 3 H+ [cytosol]
   Genes: JX_bin_39_GM000065

2. Calcium transport via ABC system (CA2abc), EC 3.6.3.8
   ATP [cytosol] + Calcium [extracellular space] + H2O [cytosol] => ADP [cytosol] + Calcium [cytosol] + H+ [cytosol] + Phosphate [cytosol]
   Genes: JX_bin_39_GM000269

3. Cytochrome oxidase bo3 (ubiquinol-8: 4 protons) (periplasm) (CYTBO3_4pp)
   4 H+ [cytosol] + 0.5 O2 [cytosol] + Ubiquinol-8 [cytosol] => H2O [cytosol] + 4 H+ [periplasm] + Ubiquinone-8 [cytosol]

4. NADH dehydrogenase (ubiquinone-8 & 3 protons) (periplasm) (NADH16pp), EC 1.6.5.3
   4 H+ [cytosol] + NADH [cytosol] + Ubiquinone-8 [cytosol] => 3 H+ [periplasm] + NAD+ [cytosol] + Ubiquinol-8 [cytosol]

5. Tetrathionate Dehydrogenase Demethylmenaquinol 8 periplasm (TETDHpp2)
   2-Demethylmenaquinol 8 [cytosol] + Tetrathionate [periplasm] => 2-Demethylmenaquinone 8 [cytosol] + 2 H+ [periplasm] + 2 Thiosulfate [periplasm]

6. Thioredoxin reductase (NADPH) (TRDR), EC 1.6.4.5, 1.8.1.9
   H+ + NADPH + Oxidized thioredoxin => NADP+ + Reduced thioredoxin  (cytosol)
   Genes: JX_bin_39_GM000595

7. Trithionate Reductase (TTONR1pp)
   Menaquinol 8 [cytosol] + Trithionate [periplasm] => 4 H+ [cytosol] + Menaquinone 8 [cytosol] + Sulfite [periplasm] + Thiosulfate [periplasm]

Genes: JX_bin_39_GM000065, JX_bin_39_GM000269, JX_bin_39_GM000595